One subsystem of Gut microbiome atlas model msp_0258, a genome-scale metabolic model of Firmicutes bacterium CAG:102 (metagenomic species pangenome msp_0258): 11 reactions.
The model file names no subsystems; reactions are grouped by the subsystem or pathway that their identifiers have in BiGG, VMH, KEGG or MetaCyc, so a group may be only a fragment of its pathway.

- H2O + Chitobiose -> 2 N-Acetyl-D-glucosamine in the cytosol. Hexosaminidase (EC 3.2.1.52), no gene assigned.
- D-Glucosamine1-phosphate <-> D-Glucosamine phosphate in the cytosol. D-Glucosamine 1-phosphate 1,6-phosphomutase (EC 5.4.2.10, 5.4.2.2), no gene assigned.
- H2O + D-Glucosamine phosphate <-> NH3 + D-fructose-6-phosphate in the cytosol. D-Glucosamine-6-phosphate ketol-isomerase(deaminating) (EC 3.5.99.6), no gene assigned.
- Acetyl-CoA + D-Glucosamine1-phosphate -> CoA + H+ + N-Acetyl-D-glucosamine1-phosphate in the cytosol. Acetyl-CoA:D-glucosamine-1-phosphate N-acetyltransferase (EC 2.3.1.157, 2.3.1.4), no gene assigned.
- UTP + N-Acetyl-D-glucosamine1-phosphate <-> PPi + UDP-N-acetylglucosamine in the cytosol. UTP:N-acetyl-alpha-D-glucosamine-1-phosphate uridylyltransferase (EC 2.7.7.23), no gene assigned.
- UDP-N-acetylglucosamine <-> UDP-N-acetyl-D-galactosamine in the cytosol. UDP-N-acetyl-D-glucosamine 4-epimerase (EC 5.1.3.7), no gene assigned.
- UDP-N-acetylglucosamine <-> UDP-N-acetyl-D-mannosamine in the cytosol. UDP-N-acetyl-D-glucosamine 2-epimerase (EC 5.1.3.14), no gene assigned.
- H2O + UDP-N-acetyl-D-mannosamine -> UDP + N-Acetyl-D-mannosamine in the cytosol. rxn01953 (EC 3.1.4.-, 5.1.3.14), no gene assigned.
- UDP-N-acetylglucosamine + Phosphoenolpyruvate <-> Phosphate + H+ + UDP-N-acetylglucosamine enolpyruvate in the cytosol. Phosphoenolpyruvate:UDP-N-acetyl-D-glucosamine (EC 2.5.1.7), no gene assigned.
- NADH + H+ + UDP-N-acetylglucosamine enolpyruvate -> NAD + UDP-MurNAc in the cytosol. UDP-N-acetylmuramate:NADP+ oxidoreductase (EC 1.1.1.158), no gene assigned.
- NADPH + H+ + UDP-N-acetylglucosamine enolpyruvate -> NADP + UDP-MurNAc in the cytosol. UDP-N-acetylmuramate:NADP+ oxidoreductase (EC 1.1.1.158), no gene assigned.

Subsystem: Amino sugar and nucleotide sugar metabolism